ANARESP1-PWY, FERMENTATION-PWY in an organism or community that the file does not name
Subsystem of Generated from BioCyc Pathway/Genome Database (SMRUCC/GCModeller), a genome-scale metabolic model of an organism or community that the file does not name. It holds 3 reactions and 2 genes.

1. Acetyl-CoA:formate C-acetyltransferase, EC 2.3.1.54
   pyruvate + CoA → formate + acetyl-CoA  (CCO-CYTOSOL)

2. Formate-hydrogen lyase
   H+ + formate → CO2 + H2  (CCO-CYTOSOL)
   Genes: XC_1452

3. FRD, EC 1.3.5.4
   a menaquinol [CCO-CYTOSOL] + fumarate [CCO-IN] → a menaquinone [CCO-CYTOSOL] + succinate [CCO-IN]
   Genes: XC_1983